One subsystem of 146827.6 (emmamglass/ProbioticsAndWomensHealth), a genome-scale metabolic model of Corynebacterium simulans: 19 reactions and 26 genes.
The model file names no subsystems; reactions are grouped by the subsystem or pathway that their identifiers have in BiGG, VMH, KEGG or MetaCyc, so a group may be only a fragment of its pathway.
Identifiers like mten:GWK48_02645 are KEGG genes, often of other species, which seem to stand in for this genome's matching genes.

1. L-Alanine:NAD+ oxidoreductase (deaminating), EC 1.4.1.1
   H2O + NAD + L-Alanine <-> NADH + NH3 + Pyruvate + H+  (cytosol)
   Genes: mten:GWK48_02645 or csp:WM42_1962

2. ALT, EC 2.6.1.2
   2-Oxoglutarate + L-Alanine <-> Pyruvate + L-Glutamate  (cytosol)
   Genes: csp:WM42_1672

3. Glutamate-Ammonia Ligase, EC 6.3.1.2
   ATP + NH3 + L-Glutamate -> ADP + Phosphate + L-Glutamine + H+  (cytosol)
   Genes: csp:WM42_2220 or csp:WM42_2232

4. GLUN, EC 3.5.1.2, 3.5.1.38, 6.3.5.4
   H2O + L-Glutamine -> NH3 + L-Glutamate  (cytosol)
   Genes: csp:WM42_1943 or csp:WM42_0175 or csp:WM42_0174 or haxi:HAALTHF_04080n

5. GOGAT, EC 1.4.1.13
   NADP + 2 L-Glutamate <-> NADPH + 2-Oxoglutarate + L-Glutamine + H+  (cytosol)
   Genes: gte:GTCCBUS3UF5_16640

6. Glutamate Dehydrogenase 2, EC 1.4.1.3, 1.4.1.4
   H2O + NADP + L-Glutamate <-> NADPH + NH3 + 2-Oxoglutarate + H+  (cytosol)
   Genes: gte:GTCCBUS3UF5_16640 or csp:WM42_2343

7. 2-Oxoglutaramate amidohydrolase, EC 3.5.1.-, 3.5.1.111, 3.5.1.3
   2-Oxoglutaramate + H2O <-> NH3 + 2-Oxoglutarate  (cytosol)
   Genes: mete:tca_01749

8. Gaba Transaminase, EC 2.6.1.19
   2-Oxoglutarate + GABA <-> L-Glutamate + 4-Oxobutanoate  (cytosol)
   Genes: csp:WM42_0732

9. Glucosamine--Fructose-6-Phosphate Aminotransferase (Isomerizing), EC 2.6.1.16
   L-Glutamine + D-fructose-6-phosphate <-> L-Glutamate + D-Glucosamine phosphate  (cytosol)
   Genes: csp:WM42_0903

10. (S)-1-Pyrroline-5-Carboxylate:Nadp+ Oxidoreductase, EC 1.5.1.12
   2 H2O + NADP + 1-Pyrroline-5-carboxylate <-> NADPH + L-Glutamate + H+  (cytosol)
   Genes: csp:WM42_1684

11. 1-Pyrroline-5-Carboxylate Dehydrogenase, EC 1.5.1.12
   2 H2O + NAD + 1-Pyrroline-5-carboxylate <-> NADH + L-Glutamate + H+  (cytosol)
   Genes: csp:WM42_1684

12. Succinate-Semialdehyde Dehydrogenase (Nad(P)+), EC 1.2.1.16, 1.2.1.79
   H2O + NADP + 4-Oxobutanoate <-> NADPH + Succinate + 2 H+  (cytosol)
   Genes: csp:WM42_0425 or csp:WM42_0731 or cii:CIMIT_03170 or csp:WM42_1238 or csp:WM42_0725 or csp:WM42_1483

13. Succinate-semialdehyde dehydrogenase, EC 1.2.1.16, 1.2.1.24
   H2O + NAD + 4-Oxobutanoate <-> NADH + Succinate + 2 H+  (cytosol)
   Genes: csp:WM42_0425 or csp:WM42_0731 or cii:CIMIT_03170 or csp:WM42_1238 or csp:WM42_0725 or csp:WM42_1483

14. AS, EC 6.3.5.4
   H2O + ATP + L-Aspartate + L-Glutamine -> L-Asparagine + PPi + AMP + L-Glutamate + 2 H+  (cytosol)
   Genes: csp:WM42_2248

15. ASNN, EC 3.5.1.1, 3.5.1.38
   H2O + L-Asparagine -> NH3 + L-Aspartate  (cytosol)
   Genes: csp:WM42_2298

16. L-Aspartate ammonia-lyase, EC 3.5.1.38, 4.3.1.1
   L-Aspartate <-> NH3 + Fumarate  (cytosol)
   Genes: csp:WM42_0100

17. 2-(Nomega-L-arginino)succinate arginine-lyase (fumarate-forming), EC 4.3.2.1
   L-Argininosuccinate <-> L-Arginine + Fumarate  (cytosol)
   Genes: csp:WM42_0006

18. ARGSS, EC 6.3.4.5
   ATP + L-Aspartate + Citrulline -> PPi + AMP + 2 H+ + L-Argininosuccinate  (cytosol)
   Genes: csp:WM42_0005

19. 2-Oxosuccinamate amidohydrolase, EC 3.5.1.-, 3.5.1.3
   2-Oxosuccinamate + H2O <-> NH3 + Oxaloacetate  (cytosol)
   Genes: mete:tca_01749

Genes: csp:WM42_1943, csp:WM42_0175, csp:WM42_0174, haxi:HAALTHF_04080n, csp:WM42_2220, csp:WM42_2232, csp:WM42_0100, mten:GWK48_02645, csp:WM42_1962, csp:WM42_0006, csp:WM42_1672, csp:WM42_0425, csp:WM42_0731, cii:CIMIT_03170, csp:WM42_1238, csp:WM42_0725, csp:WM42_1483, gte:GTCCBUS3UF5_16640, csp:WM42_2343, mete:tca_01749, csp:WM42_0903, csp:WM42_2248, csp:WM42_2298, csp:WM42_0732, csp:WM42_1684, csp:WM42_0005

Subsystem: Alanine, aspartate and glutamate metabolism